Ubiquinone and other terpenoid-quinone biosynthesis in Ligilactobacillus salivarius
Subsystem of Lactobacillus salivarius strain CCuG44481 (Tjmoutinho/Lactobacillus), a genome-scale metabolic model of Ligilactobacillus salivarius. It holds 12 reactions and 6 genes.
The model file names no subsystems; reactions are grouped by the subsystem or pathway that their identifiers have in BiGG, VMH, KEGG or MetaCyc, so a group may be only a fragment of its pathway.

1. L-Tyrosine:2-oxoglutarate aminotransferase, EC 2.6.1.1, 2.6.1.5, 2.6.1.57
   2-Oxoglutarate + L-Tyrosine <=> L-Glutamate + p-hydroxyphenylpyruvate  (cytosol)
   Genes: (1624__SBML_DOT@SBML_DOT__peg_._1204 or 1624__SBML_DOT@SBML_DOT__peg_._1898 or 1624__SBML_DOT@SBML_DOT__peg_._497) or 1624__SBML_DOT@SBML_DOT__peg_._566

2. O-Succinylbenzoate:CoA ligase (AMP-forming), EC 6.2.1.26
   ATP + CoA + Succinylbenzoate <=> PPi + AMP + H+ + Succinylbenzoyl-CoA  (cytosol)
   Genes: 1624__SBML_DOT@SBML_DOT__peg_._1808

3. 4-(2-carboxyphenyl)-4-oxobutanoyl-CoA dehydratase (cyclizing), EC 4.1.3.36
   H+ + Succinylbenzoyl-CoA => H2O + 1,4-Dihydroxy-2-naphthoyl-CoA  (cytosol)
   Genes: 1624__SBML_DOT@SBML_DOT__peg_._1807

4. rxn03397_c, EC 2.1.1.201
   S-Adenosyl-L-methionine + 2-Octaprenyl-6-methoxy-1,4-benzoquinone => S-Adenosyl-homocysteine + H+ + 2-Octaprenyl-3-methyl-6-methoxy-1,4-benzoquinone  (cytosol)

5. 2-Octaprenyl-3-methyl-6-methoxy-1,4-benzoquinone ,NADPH2:oxygen oxidoreductase, EC 1.14.13.-
   NADPH + O2 + H+ + 2-Octaprenyl-3-methyl-6-methoxy-1,4-benzoquinone => H2O + NADP + 2-Octaprenyl-3-methyl-5-hydroxy-6-methoxy-1,4-benzoquinone  (cytosol)

6. 3-demethylubiquinone-9 3-o-methyltransferase, EC 2.1.1.64
   S-Adenosyl-L-methionine + 2-Octaprenyl-3-methyl-5-hydroxy-6-methoxy-1,4-benzoquinone => S-Adenosyl-homocysteine + H+ + Ubiquinone-8  (cytosol)

7. Chorismate hydroxymutase, EC 5.4.4.2, 5.4.99.6
   Isochorismate => Chorismate  (cytosol)

8. chorismate pyruvate-lyase (4-hydroxybenzoate-forming), EC 4.1.3.40
   Chorismate => Pyruvate + 4-Hydroxybenzoate  (cytosol)

9. all-trans-octaprenyl-diphosphate:4-hydroxybenzoate 3-octaprenyltransferase, EC 2.5.1.-, 2.5.1.39
   4-Hydroxybenzoate + Farnesylfarnesylgeraniol => PPi + H+ + 3-Octaprenyl-4-hydroxybenzoate  (cytosol)

10. 3-octaprenyl-4-hydroxybenzoate carboxy-lyase, EC 4.1.1.-
   H+ + 3-Octaprenyl-4-hydroxybenzoate => CO2 + 2-Octaprenylphenol  (cytosol)

11. S-adenosyl-L-methionine:3-(all-trans-octaprenyl)benzene-1,2-diol 2-O-methyltransferase, EC 2.1.1.222
   S-Adenosyl-L-methionine + 2-Octaprenyl-6-hydroxyphenol => S-Adenosyl-homocysteine + H+ + 2-Octaprenyl-6-methoxyphenol  (cytosol)

12. (1R,6R)-6-hydroxy-2-succinylcyclohexa-2,4-diene-1-carboxylate hydrolyase (2-succinylbenzoate-forming), EC 4.2.1.113
   H2O + Succinylbenzoate => SHCHC  (cytosol)

Genes: 1624__SBML_DOT@SBML_DOT__peg_._1204, 1624__SBML_DOT@SBML_DOT__peg_._1898, 1624__SBML_DOT@SBML_DOT__peg_._497, 1624__SBML_DOT@SBML_DOT__peg_._566, 1624__SBML_DOT@SBML_DOT__peg_._1807, 1624__SBML_DOT@SBML_DOT__peg_._1808